AGORA2 Escherichia coli KTE145: Selenoamino acid metabolism
Organism: Escherichia coli KTE145
3 reactions and 6 genes.

reaction | equation | compartment | EC | gene rule | PMID
Se-Adenosylselenohomocysteine Hydrolase | Water + Se-Adenosylselenohomocysteine => Adenosine + Selenohomocysteine | cytosol | 3.3.1.1 | WK5_RS03105 or WP_000997102.1 | -
Selenate Adenylyltransferase | ATP + proton + selenate => Adenylylselenate + Diphosphate | cytosol | 2.7.7.4 | WP_001259305.1 | -
Selenophosphate Synthase | ATP + Water + Selenide => AMP + hydrogenphosphate + Selenophosphate | cytosol | 2.7.9.3 | WK5_RS14000 or (WP_001304310.1 or WP_000371928.1) | -

Genes: WK5_RS03105, WP_000997102.1, WP_001259305.1, WK5_RS14000, WP_001304310.1, WP_000371928.1